Cardiolipin Biosynthesis CL(a-13:0/a-17:0/i-17:0/i-12:0) (SMP0044491, PW045395)

Organism: Homo sapiens
Category: Disease

Description
Cardiolipin (CL) is an important component of the inner mitochondrial membrane where it constitutes about 20% of the total lipid composition. It is essential for the optimal function of numerous enzymes that are involved in mitochondrial energy metabolism. (Wikipedia) Cardiolipin biosynthesis occurs mainly in the mitochondria, but there also exists an alternative synthesis route for CDP-diacylglycerol that takes place in the endoplasmic reticulum. This second route may supplement this pathway. All membrane-localized enzymes are coloured dark green in the image. First, dihydroxyacetone phosphate (or glycerone phosphate) from glycolysis is used by the cytosolic enzyme glycerol-3-phosphate dehydrogenase [NAD(+)] to synthesize sn-glycerol 3-phosphate. Second, the mitochondrial outer membrane enzyme glycerol-3-phosphate acyltransferase esterifies an acyl-group to the sn-1 position of sn-glycerol 3-phosphate to form 1-acyl-sn-glycerol 3-phosphate (lysophosphatidic acid or LPA). Third, the enzyme 1-acyl-sn-glycerol-3-phosphate acyltransferase converts LPA into phosphatidic acid (PA or 1,2-diacyl-sn-glycerol 3-phosphate) by esterifying an acyl-group to the sn-2 position of the glycerol backbone. PA is then transferred to the inner mitochondrial membrane to continue cardiolipin synthesis. Fourth, magnesium-dependent phosphatidate cytidylyltransferase catalyzes the conversion of PA into CDP-diacylglycerol. Fifth, CDP-diacylglycerol--glycerol-3-phosphate 3-phosphatidyltransferase synthesizes phosphatidylglycerophosphate (PGP). Sixth, phosphatidylglycerophosphatase and protein-tyrosine phosphatase dephosphorylates PGP to form phosphatidylglycerol (PG). Last, cardiolipin synthase catalyzes the synthesis of cardiolipin by transferring a phosphatidyl group from a second CDP-diacylglycerol to PG. It requires a divalent metal cation cofactor. Newly synthesized cardiolipins undergo remodeling, a process carried out by the enzyme tafazzin. A mutated tafazzin gene disrupts this post-synthetic remodeling and causes Barth syndrome (BTHS), an X-linked human disease (PMID: 16973164). BTHS patients seem to lack acyl specificity and consequently, many potential cardiolipin species can exist (PMID: 16226238).

Reactions and transport
1. NADH + Dihydroxyacetone phosphate + Hydrogen Ion => NAD + Glycerol 3-phosphate; catalysed by Glycerol-3-phosphate dehydrogenase [NAD(+)], cytoplasmic (GPD1)
2. Anteisotridecanoyl-CoA + Glycerol 3-phosphate => Coenzyme A + LPA(a-13:0/0:0); catalysed by Glycerol-3-phosphate acyltransferase 1, mitochondrial (GPAM)
3. Anteisoheptadecanoyl-CoA + LPA(a-13:0/0:0) => Coenzyme A + PA(a-13:0/a-17:0); catalysed by 1-acyl-sn-glycerol-3-phosphate acyltransferase epsilon (AGPAT5)
4. Cytidine triphosphate + PA(a-13:0/a-17:0) => CDP-DG(a-13:0/a-17:0) + Pyrophosphate; catalysed by Phosphatidate cytidylyltransferase 2 (CDS2); EC 2.7.7.41
5. CDP-DG(a-13:0/a-17:0) + Glycerol 3-phosphate => Cytidine monophosphate + PGP(a-13:0/a-17:0); catalysed by CDP-diacylglycerol--glycerol-3-phosphate 3-phosphatidyltransferase, mitochondrial (PGS1); EC 2.7.8.5
6. Water + PGP(a-13:0/a-17:0) => PG(a-13:0/a-17:0) + Phosphate; catalysed by Phosphatidylglycerophosphatase and protein-tyrosine phosphatase 1 (PTPMT1)
7. PG(a-13:0/a-17:0) + CDP-DG(i-17:0/i-12:0) => CL(a-13:0/a-17:0/i-17:0/i-12:0) + Cytidine monophosphate; catalysed by Cardiolipin synthase (CRLS1)

Linked pathways
Glycolysis via Dihydroxyacetone phosphate

Proteins
Phosphatidate cytidylyltransferase 2 (CDS2, O95674); Cardiolipin synthase (CRLS1, Q9UJA2); CDP-diacylglycerol--glycerol-3-phosphate 3-phosphatidyltransferase, mitochondrial (PGS1, Q32NB8); Glycerol-3-phosphate acyltransferase 1, mitochondrial (GPAM, Q9HCL2); Glycerol-3-phosphate dehydrogenase [NAD(+)], cytoplasmic (GPD1, P21695); Phosphatidylglycerophosphatase and protein-tyrosine phosphatase 1 (PTPMT1, Q8WUK0); 1-acyl-sn-glycerol-3-phosphate acyltransferase epsilon (AGPAT5, Q9NUQ2)

Metabolites
Anteisoheptadecanoyl-CoA; Anteisotridecanoyl-CoA; CDP-DG(a-13:0/a-17:0); CDP-DG(i-17:0/i-12:0); CL(a-13:0/a-17:0/i-17:0/i-12:0); Coenzyme A; Cytidine monophosphate; Cytidine triphosphate; Dihydroxyacetone phosphate; Glycerol 3-phosphate; Hydrogen Ion; LPA(a-13:0/0:0); NAD; NADH; PA(a-13:0/a-17:0); PG(a-13:0/a-17:0); PGP(a-13:0/a-17:0); Phosphate; Pyrophosphate; Water

References
PMID 16678169, PMID 21173190, PMID 22409430, PMID 18238778, PMID 16460752, PMID 24549054, PMID 7772607, PMID 14702039, PMID 17974005